A KEGG organism pathway
Organism: Dehalococcoides mccartyi BTF08 (Prokaryotes > Bacteria > Chloroflexota > Dehalococcoides) (part 1 of 2)
Derived from the reference map by orthology, which does not show that the pathway is active here.

Reaction sequence 1:
(1) Pyruvate <=> (S)-2-Acetolactate. (S)-2-Acetolactate + CO2 <=> 2 Pyruvate (R00226, EC 2.2.1.6). Catalysed by acetolactate synthase I/II/III large subunit: ilvB (btf_754); acetolactate synthase I/III small subunit: ilvH (btf_753).
(2) (S)-2-Acetolactate <=> 3-Hydroxy-3-methyl-2-oxobutanoic acid (R05071, EC 1.1.1.86). Catalysed by ketol-acid reductoisomerase: ilvC (btf_752).
(3) 3-Hydroxy-3-methyl-2-oxobutanoic acid <=> (R)-2,3-Dihydroxy-3-methylbutanoate. (R)-2,3-Dihydroxy-3-methylbutanoate + NADP+ <=> 3-Hydroxy-3-methyl-2-oxobutanoic acid + NADPH + H+ (R04440, EC 1.1.1.86). Catalysed by ketol-acid reductoisomerase: ilvC.
Alternative to steps 2-3: (S)-2-Acetolactate => (R)-2,3-Dihydroxy-3-methylbutanoate. (R)-2,3-Dihydroxy-3-methylbutanoate + NADP+ <=> (S)-2-Acetolactate + NADPH + H+ (R04439, EC 1.1.1.86). Catalysed by ketol-acid reductoisomerase: ilvC.
(4) (R)-2,3-Dihydroxy-3-methylbutanoate <=> 3-Methyl-2-oxobutanoic acid. (R)-2,3-Dihydroxy-3-methylbutanoate <=> 3-Methyl-2-oxobutanoic acid + H2O (R04441, EC 4.2.1.9). Catalysed by dihydroxy-acid dehydratase: ilvD (btf_755).
(5) 3-Methyl-2-oxobutanoic acid <=> L-Valine. L-Valine + 2-Oxoglutarate <=> 3-Methyl-2-oxobutanoic acid + L-Glutamate (R01214, EC 2.6.1.42). Catalysed by branched-chain amino acid aminotransferase: btf_9.
(6) New starting compound: 2-Oxobutanoate <=> (S)-2-Aceto-2-hydroxybutanoate. Pyruvate + 2-Oxobutanoate <=> (S)-2-Aceto-2-hydroxybutanoate + CO2 (R08648, EC 2.2.1.6). Catalysed by acetolactate synthase I/II/III large subunit: ilvB; acetolactate synthase I/III small subunit: ilvH.
(7) (S)-2-Aceto-2-hydroxybutanoate <=> (R)-3-Hydroxy-3-methyl-2-oxopentanoate (R05069, EC 1.1.1.86). Catalysed by ketol-acid reductoisomerase: ilvC.
(8) (R)-3-Hydroxy-3-methyl-2-oxopentanoate <=> (R)-2,3-Dihydroxy-3-methylpentanoate. (R)-2,3-Dihydroxy-3-methylpentanoate + NADP+ <=> (R)-3-Hydroxy-3-methyl-2-oxopentanoate + NADPH + H+ (R05068, EC 1.1.1.86). Catalysed by ketol-acid reductoisomerase: ilvC.
(9) (R)-2,3-Dihydroxy-3-methylpentanoate <=> (S)-3-Methyl-2-oxopentanoic acid. (R)-2,3-Dihydroxy-3-methylpentanoate <=> (S)-3-Methyl-2-oxopentanoic acid + H2O (R05070, EC 4.2.1.9). Catalysed by dihydroxy-acid dehydratase: ilvD.
(10) (S)-3-Methyl-2-oxopentanoic acid <=> L-Isoleucine. L-Isoleucine + 2-Oxoglutarate <=> (S)-3-Methyl-2-oxopentanoic acid + L-Glutamate (R02199, EC 2.6.1.42). Catalysed by branched-chain amino acid aminotransferase: btf_9.

Reaction sequence 2:
(1) L-Aspartate <=> 4-Phospho-L-aspartate. ATP + L-Aspartate <=> ADP + 4-Phospho-L-aspartate (R00480, EC 2.7.2.4). Catalysed by aspartate kinase: metL (btf_1573).
(2) 4-Phospho-L-aspartate <=> L-Aspartate 4-semialdehyde. L-Aspartate 4-semialdehyde + Orthophosphate + NADP+ <=> 4-Phospho-L-aspartate + NADPH + H+ (R02291, EC 1.2.1.11). Catalysed by aspartate-semialdehyde dehydrogenase: asd (btf_921).
(3) L-Aspartate 4-semialdehyde <=> (2S,4S)-4-Hydroxy-2,3,4,5-tetrahydrodipicolinate. L-Aspartate 4-semialdehyde + Pyruvate <=> (2S,4S)-4-Hydroxy-2,3,4,5-tetrahydrodipicolinate + H2O (R10147, EC 4.3.3.7). Catalysed by 4-hydroxy-tetrahydrodipicolinate synthase: dapA (btf_922).
(4) (2S,4S)-4-Hydroxy-2,3,4,5-tetrahydrodipicolinate <=> 2,3,4,5-Tetrahydrodipicolinate. 2,3,4,5-Tetrahydrodipicolinate + NAD+ + H2O <=> (2S,4S)-4-Hydroxy-2,3,4,5-tetrahydrodipicolinate + NADH + H+ (R04198, EC 1.17.1.8). Catalysed by 4-hydroxy-tetrahydrodipicolinate reductase: dapB (btf_920). Alternatively: 2,3,4,5-Tetrahydrodipicolinate + NADP+ + H2O <=> (2S,4S)-4-Hydroxy-2,3,4,5-tetrahydrodipicolinate + NADPH + H+ (R04199, EC 1.17.1.8). Catalysed by 4-hydroxy-tetrahydrodipicolinate reductase: dapB.
(5) 2,3,4,5-Tetrahydrodipicolinate <=> LL-2,6-Diaminoheptanedioate. LL-2,6-Diaminoheptanedioate + 2-Oxoglutarate <=> 2,3,4,5-Tetrahydrodipicolinate + L-Glutamate + H2O (R07613, EC 2.6.1.83). Catalysed by LL-diaminopimelate aminotransferase: btf_661.
(6) LL-2,6-Diaminoheptanedioate <=> meso-2,6-Diaminoheptanedioate (R02735, EC 5.1.1.7). Catalysed by diaminopimelate epimerase: dapF (btf_662).
(7) meso-2,6-Diaminoheptanedioate <=> L-Lysine. meso-2,6-Diaminoheptanedioate <=> L-Lysine + CO2 (R00451, EC 4.1.1.20). Catalysed by diaminopimelate decarboxylase: lysA (btf_497).

Reaction sequence 3:
(1) Chorismate <=> Anthranilate. Chorismate + Ammonia <=> Anthranilate + Pyruvate + H2O (R00985, EC 4.1.3.27). Catalysed by anthranilate synthase component I: trpE (btf_1349); anthranilate synthase component II: trpG (btf_1350). Alternatively: Chorismate + L-Glutamine <=> Anthranilate + Pyruvate + L-Glutamate (R00986, EC 4.1.3.27). Catalysed by anthranilate synthase component I: trpE; anthranilate synthase component II: trpG.
(2) Anthranilate <=> N-(5-Phospho-D-ribosyl)anthranilate. N-(5-Phospho-D-ribosyl)anthranilate + Diphosphate <=> Anthranilate + 5-Phospho-alpha-D-ribose 1-diphosphate (R01073, EC 2.4.2.18). Catalysed by anthranilate phosphoribosyltransferase: trpD2 (btf_1351), trpD1 (btf_85).
(3) N-(5-Phospho-D-ribosyl)anthranilate <=> 1-(2-Carboxyphenylamino)-1-deoxy-D-ribulose 5-phosphate (R03509, EC 5.3.1.24). Catalysed by phosphoribosylanthranilate isomerase: trpF (btf_1353).
(4) 1-(2-Carboxyphenylamino)-1-deoxy-D-ribulose 5-phosphate <=> Indoleglycerol phosphate. 1-(2-Carboxyphenylamino)-1-deoxy-D-ribulose 5-phosphate <=> Indoleglycerol phosphate + CO2 + H2O (R03508, EC 4.1.1.48). Catalysed by indole-3-glycerol phosphate synthase: trpC (btf_1352).
(5) Indoleglycerol phosphate <=> L-Tryptophan. L-Serine + Indoleglycerol phosphate <=> L-Tryptophan + D-Glyceraldehyde 3-phosphate + H2O (R02722, EC 4.2.1.20). Catalysed by tryptophan synthase alpha chain: trpA (btf_1356); tryptophan synthase beta chain: trpB (btf_1355); tryptophan synthase beta chain: btf_988.

Reaction sequence 4:
(1) 3-Methyl-2-oxobutanoic acid + Acetyl-CoA <=> alpha-Isopropylmalate. alpha-Isopropylmalate + CoA <=> Acetyl-CoA + 3-Methyl-2-oxobutanoic acid + H2O (R01213, EC 2.3.3.13). Catalysed by 2-isopropylmalate synthase: btf_746, leuA (btf_751).
(2) alpha-Isopropylmalate <=> (2R,3S)-3-Isopropylmalate. alpha-Isopropylmalate <=> 2-Isopropylmaleate + H2O (R03968, EC 4.2.1.33). Catalysed by 3-isopropylmalate/(R)-2-methylmalate dehydratase large subunit: leuC1 (btf_413), leuC2 (btf_749); 3-isopropylmalate/(R)-2-methylmalate dehydratase small subunit: leuD1 (btf_414), leuD2 (btf_748). Then: (2R,3S)-3-Isopropylmalate <=> 2-Isopropylmaleate + H2O (R04001, EC 4.2.1.33). Catalysed by 3-isopropylmalate/(R)-2-methylmalate dehydratase large subunit: leuC1, leuC2; 3-isopropylmalate/(R)-2-methylmalate dehydratase small subunit: leuD1, leuD2.
(3) (2R,3S)-3-Isopropylmalate => 4-Methyl-2-oxopentanoate. (2R,3S)-3-Isopropylmalate + NAD+ <=> (2S)-2-Isopropyl-3-oxosuccinate + NADH + H+ (R04426, EC 1.1.1.85). Catalysed by 3-isopropylmalate dehydrogenase: leuB (btf_747). Then: 4-Methyl-2-oxopentanoate + CO2 <=> (2S)-2-Isopropyl-3-oxosuccinate (R01652). Non-enzymatic.

Reaction sequence 5:
(1) L-Serine <=> O-Acetyl-L-serine. L-Serine + Acetyl-CoA <=> O-Acetyl-L-serine + CoA (R00586, EC 2.3.1.30). Catalysed by serine O-acetyltransferase: cysE (btf_1530).
(2) O-Acetyl-L-serine + Hydrogen sulfide <=> L-Cysteine. O-Acetyl-L-serine + Hydrogen sulfide <=> L-Cysteine + Acetate (R00897, EC 2.5.1.47). Catalysed by cysteine synthase: cysK (btf_1036).

Reaction sequence 6 (genes listed for only part of it):
(1) GTP <=> 2,5-Diamino-6-(5-phospho-D-ribosylamino)pyrimidin-4(3H)-one. GTP + 4 H2O <=> Formate + 2,5-Diamino-6-(5-phospho-D-ribosylamino)pyrimidin-4(3H)-one + 2 Orthophosphate (R00425, EC 3.5.4.25). Catalysed by 3,4-dihydroxy 2-butanone 4-phosphate synthase / GTP cyclohydrolase II: ribBA (btf_1069).
(2) 2,5-Diamino-6-(5-phospho-D-ribosylamino)pyrimidin-4(3H)-one <=> 5-Amino-6-(5'-phosphoribosylamino)uracil. 2,5-Diamino-6-(5-phospho-D-ribosylamino)pyrimidin-4(3H)-one + H2O <=> 5-Amino-6-(5'-phosphoribosylamino)uracil + Ammonia (R03459, EC 3.5.4.26). Catalysed by diaminohydroxyphosphoribosylaminopyrimidine deaminase / 5-amino-6-(5-phosphoribosylamino)uracil reductase: ribD (btf_1071).
(3) 5-Amino-6-(5'-phosphoribosylamino)uracil <=> 5-Amino-6-(5'-phospho-D-ribitylamino)uracil. 5-Amino-6-(5'-phospho-D-ribitylamino)uracil + NADP+ <=> 5-Amino-6-(5'-phosphoribosylamino)uracil + NADPH + H+ (R03458, EC 1.1.1.193). Catalysed by diaminohydroxyphosphoribosylaminopyrimidine deaminase / 5-amino-6-(5-phosphoribosylamino)uracil reductase: ribD.
(4) 5-Amino-6-(5'-phospho-D-ribitylamino)uracil <=> 5-Amino-6-(1-D-ribitylamino)uracil. Reaction R07280. No gene is listed for this step.
(5) New starting compound: D-Ribulose 5-phosphate <=> L-3,4-Dihydroxybutan-2-one 4-phosphate. D-Ribulose 5-phosphate <=> L-3,4-Dihydroxybutan-2-one 4-phosphate + Formate (R07281, EC 4.1.99.12). Catalysed by 3,4-dihydroxy 2-butanone 4-phosphate synthase / GTP cyclohydrolase II: ribBA.
(6) 5-Amino-6-(1-D-ribitylamino)uracil + L-3,4-Dihydroxybutan-2-one 4-phosphate <=> 6,7-Dimethyl-8-(D-ribityl)lumazine. 5-Amino-6-(1-D-ribitylamino)uracil + L-3,4-Dihydroxybutan-2-one 4-phosphate <=> 6,7-Dimethyl-8-(D-ribityl)lumazine + 2 H2O + Orthophosphate (R04457, EC 2.5.1.78). Catalysed by 6,7-dimethyl-8-ribityllumazine synthase: ribH (btf_1068).
(7) 6,7-Dimethyl-8-(D-ribityl)lumazine <=> Riboflavin. 2 6,7-Dimethyl-8-(D-ribityl)lumazine <=> Riboflavin + 5-Amino-6-(1-D-ribitylamino)uracil (R00066, EC 2.5.1.9). Catalysed by riboflavin synthase: ribE (btf_1070).
(8) Riboflavin <=> FMN. ATP + Riboflavin <=> ADP + FMN (R00549, EC 2.7.1.26). Catalysed by riboflavin kinase / FMN adenylyltransferase: ribC (btf_564).
(9) FMN <=> FAD. ATP + FMN <=> Diphosphate + FAD (R00161, EC 2.7.7.2). Catalysed by riboflavin kinase / FMN adenylyltransferase: ribC.

Reaction sequence 7 (genes listed for only part of it):
(1) 5-Phospho-alpha-D-ribose 1-diphosphate <=> 1-(5-Phospho-D-ribosyl)-ATP. 1-(5-Phospho-D-ribosyl)-ATP + Diphosphate <=> ATP + 5-Phospho-alpha-D-ribose 1-diphosphate (R01071, EC 2.4.2.17). Catalysed by ATP phosphoribosyltransferase: hisG (btf_766).
(2) 1-(5-Phospho-D-ribosyl)-ATP <=> Phosphoribosyl-AMP. Reaction R04035. No gene is listed for this step.
(3) Phosphoribosyl-AMP <=> 5-(5-Phospho-D-ribosylaminoformimino)-1-(5-phosphoribosyl)-imidazole-4-carboxamide. Phosphoribosyl-AMP + H2O <=> 5-(5-Phospho-D-ribosylaminoformimino)-1-(5-phosphoribosyl)-imidazole-4-carboxamide (R04037, EC 3.5.4.19). Catalysed by phosphoribosyl-AMP cyclohydrolase: btf_1207.
(4) 5-(5-Phospho-D-ribosylaminoformimino)-1-(5-phosphoribosyl)-imidazole-4-carboxamide <=> N-(5'-Phospho-D-1'-ribulosylformimino)-5-amino-1-(5''-phospho-D-ribosyl)-4-imidazolecarboxamide (R04640, EC 5.3.1.16). Catalysed by phosphoribosylformimino-5-aminoimidazole carboxamide ribotide isomerase: hisA (btf_1209).
(5) N-(5'-Phospho-D-1'-ribulosylformimino)-5-amino-1-(5''-phospho-D-ribosyl)-4-imidazolecarboxamide <=> D-erythro-1-(Imidazol-4-yl)glycerol 3-phosphate. N-(5'-Phospho-D-1'-ribulosylformimino)-5-amino-1-(5''-phospho-D-ribosyl)-4-imidazolecarboxamide + L-Glutamine <=> D-erythro-1-(Imidazol-4-yl)glycerol 3-phosphate + 1-(5'-Phosphoribosyl)-5-amino-4-imidazolecarboxamide + L-Glutamate (R04558, EC 4.3.2.10). Catalysed by imidazole glycerol-phosphate synthase subunit HisF: hisF2 (btf_1030), hisF1 (btf_909); imidazole glycerol-phosphate synthase subunit HisH: hisH (btf_1033).
(6) D-erythro-1-(Imidazol-4-yl)glycerol 3-phosphate <=> 3-(Imidazol-4-yl)-2-oxopropyl phosphate. D-erythro-1-(Imidazol-4-yl)glycerol 3-phosphate <=> 3-(Imidazol-4-yl)-2-oxopropyl phosphate + H2O (R03457, EC 4.2.1.19). Catalysed by imidazoleglycerol-phosphate dehydratase: hisB (btf_763).
(7) 3-(Imidazol-4-yl)-2-oxopropyl phosphate <=> L-Histidinol phosphate. L-Histidinol phosphate + 2-Oxoglutarate <=> 3-(Imidazol-4-yl)-2-oxopropyl phosphate + L-Glutamate (R03243, EC 2.6.1.9). Catalysed by histidinol-phosphate aminotransferase: cobD (btf_612), hisC (btf_764).
(8) L-Histidinol phosphate <=> L-Histidinol. Reaction R03013. No gene is listed for this step.
(9) L-Histidinol <=> L-Histidinal. L-Histidinol + NAD+ <=> L-Histidinal + NADH + H+ (R03012, EC 1.1.1.23). Catalysed by histidinol dehydrogenase: hisD (btf_765).
(10) L-Histidinal <=> L-Histidine. L-Histidinal + H2O + NAD+ <=> L-Histidine + NADH + H+ (R01163, EC 1.1.1.23). Catalysed by histidinol dehydrogenase: hisD.

Reaction sequence 8 (genes listed for only part of it):
(1) D-Glyceraldehyde 3-phosphate + Pyruvate <=> 1-Deoxy-D-xylulose 5-phosphate. Pyruvate + D-Glyceraldehyde 3-phosphate <=> 1-Deoxy-D-xylulose 5-phosphate + CO2 (R05636, EC 2.2.1.7). Catalysed by 1-deoxy-D-xylulose-5-phosphate synthase: dxs (btf_667).
(2) 1-Deoxy-D-xylulose 5-phosphate <=> 2-C-Methyl-D-erythritol 4-phosphate. 2-C-Methyl-D-erythritol 4-phosphate + NADP+ <=> 1-Deoxy-D-xylulose 5-phosphate + NADPH + H+ (R05688, EC 1.1.1.267). Catalysed by 1-deoxy-D-xylulose-5-phosphate reductoisomerase: dxr (btf_339).
(3) 2-C-Methyl-D-erythritol 4-phosphate <=> 4-(Cytidine 5'-diphospho)-2-C-methyl-D-erythritol. 2-C-Methyl-D-erythritol 4-phosphate + CTP <=> 4-(Cytidine 5'-diphospho)-2-C-methyl-D-erythritol + Diphosphate (R05633, EC 2.7.7.60). Catalysed by 2-C-methyl-D-erythritol 4-phosphate cytidylyltransferase: ispD (btf_56).
(4) 4-(Cytidine 5'-diphospho)-2-C-methyl-D-erythritol <=> 2-Phospho-4-(cytidine 5'-diphospho)-2-C-methyl-D-erythritol. 4-(Cytidine 5'-diphospho)-2-C-methyl-D-erythritol + ATP <=> 2-Phospho-4-(cytidine 5'-diphospho)-2-C-methyl-D-erythritol + ADP (R05634, EC 2.7.1.148). Catalysed by 4-diphosphocytidyl-2-C-methyl-D-erythritol kinase: ispE (btf_371).
(5) 2-Phospho-4-(cytidine 5'-diphospho)-2-C-methyl-D-erythritol <=> 2-C-Methyl-D-erythritol 2,4-cyclodiphosphate. 2-Phospho-4-(cytidine 5'-diphospho)-2-C-methyl-D-erythritol <=> 2-C-Methyl-D-erythritol 2,4-cyclodiphosphate + CMP (R05637, EC 4.6.1.12). Catalysed by 2-C-methyl-D-erythritol 2,4-cyclodiphosphate synthase: ispF (btf_57).
(6) 2-C-Methyl-D-erythritol 2,4-cyclodiphosphate <=> 1-Hydroxy-2-methyl-2-butenyl 4-diphosphate. 2-C-Methyl-D-erythritol 2,4-cyclodiphosphate + 2 Reduced ferredoxin <=> 1-Hydroxy-2-methyl-2-butenyl 4-diphosphate + H2O + 2 Oxidized ferredoxin (R08689, EC 1.17.7.1). Catalysed by (E)-4-hydroxy-3-methylbut-2-enyl-diphosphate synthase: ispG (btf_337). Alternatively: 1-Hydroxy-2-methyl-2-butenyl 4-diphosphate + H2O + Oxidized flavodoxin <=> 2-C-Methyl-D-erythritol 2,4-cyclodiphosphate + Reduced flavodoxin (R10859, EC 1.17.7.3). Catalysed by (E)-4-hydroxy-3-methylbut-2-enyl-diphosphate synthase: ispG.
(7) 1-Hydroxy-2-methyl-2-butenyl 4-diphosphate <=> Isopentenyl diphosphate. 1-Hydroxy-2-methyl-2-butenyl 4-diphosphate + 2 Reduced ferredoxin + 2 H+ <=> Isopentenyl diphosphate + 2 Oxidized ferredoxin + H2O (R05884, EC 1.17.7.4). Catalysed by 4-hydroxy-3-methylbut-2-en-1-yl diphosphate reductase: ispH (btf_1222).
(8) Isopentenyl diphosphate <=> Dimethylallyl diphosphate. Reaction R01123. No gene is listed for this step.

Reaction sequence 9 (genes listed for only part of it):
(1) Phosphoenolpyruvate + D-Erythrose 4-phosphate <=> 2-Dehydro-3-deoxy-D-arabino-heptonate 7-phosphate. Phosphoenolpyruvate + D-Erythrose 4-phosphate + H2O <=> 2-Dehydro-3-deoxy-D-arabino-heptonate 7-phosphate + Orthophosphate (R01826, EC 2.5.1.54). Catalysed by 3-deoxy-7-phosphoheptulonate synthase: aroF2 (btf_1354), aroF1 (btf_433).
(2) 2-Dehydro-3-deoxy-D-arabino-heptonate 7-phosphate <=> 3-Dehydroquinate. 2-Dehydro-3-deoxy-D-arabino-heptonate 7-phosphate <=> 3-Dehydroquinate + Orthophosphate (R03083, EC 4.2.3.4). Catalysed by 3-dehydroquinate synthase: btf_366, aroB (btf_432).
(3) 3-Dehydroquinate <=> 3-Dehydroshikimate. 3-Dehydroquinate <=> 3-Dehydroshikimate + H2O (R03084, EC 4.2.1.10). Catalysed by 3-dehydroquinate dehydratase I: aroD (btf_431).
(4) 3-Dehydroshikimate <=> Shikimate. Reaction R02413. No gene is listed for this step.
(5) Shikimate <=> Shikimate 3-phosphate. ATP + Shikimate <=> ADP + Shikimate 3-phosphate (R02412, EC 2.7.1.71). Catalysed by shikimate kinase: aroK (btf_429).
(6) Shikimate 3-phosphate <=> 5-O-(1-Carboxyvinyl)-3-phosphoshikimate. Phosphoenolpyruvate + Shikimate 3-phosphate <=> Orthophosphate + 5-O-(1-Carboxyvinyl)-3-phosphoshikimate (R03460, EC 2.5.1.19). Catalysed by 3-phosphoshikimate 1-carboxyvinyltransferase: aroA (btf_428).
(7) 5-O-(1-Carboxyvinyl)-3-phosphoshikimate <=> Chorismate. 5-O-(1-Carboxyvinyl)-3-phosphoshikimate <=> Chorismate + Orthophosphate (R01714, EC 4.2.3.5). Catalysed by chorismate synthase: aroC (btf_427).

Reaction sequence 10 (genes listed for only part of it):
(1) L-Aspartate <=> 4-Phospho-L-aspartate. Reaction R00480 (metL), as in step 1 of reaction sequence 2.
(2) 4-Phospho-L-aspartate <=> L-Aspartate 4-semialdehyde. Reaction R02291 (asd), as in step 2 of reaction sequence 2.
(3) L-Aspartate 4-semialdehyde <=> L-Homoserine. L-Homoserine + NAD+ <=> L-Aspartate 4-semialdehyde + NADH + H+ (R01773, EC 1.1.1.3). Catalysed by homoserine dehydrogenase: metM (btf_1086). Alternatively: L-Homoserine + NADP+ <=> L-Aspartate 4-semialdehyde + NADPH + H+ (R01775, EC 1.1.1.3). Catalysed by homoserine dehydrogenase: metM.
(4) L-Homoserine <=> O-Phospho-L-homoserine. Reaction R01771. No gene is listed for this step.
(5) O-Phospho-L-homoserine <=> L-Threonine. O-Phospho-L-homoserine + H2O <=> L-Threonine + Orthophosphate (R01466, EC 4.2.3.1). Catalysed by threonine synthase: thrC (btf_1085).

Reaction sequence 11 (genes listed for only part of it):
(1) Ammonia <=> L-Glutamine. ATP + L-Glutamate + Ammonia <=> ADP + Orthophosphate + L-Glutamine (R00253, EC 6.3.1.2). Catalysed by glutamine synthetase: glnA (btf_1024), btf_1418.
(2) L-Glutamine <=> Carbamoyl phosphate. 2 ATP + L-Glutamine + HCO3- + H2O <=> 2 ADP + Orthophosphate + L-Glutamate + Carbamoyl phosphate (R00575, EC 6.3.5.5). Catalysed by carbamoyl-phosphate synthase large subunit: carB (btf_1082); carbamoyl-phosphate synthase small subunit: carA (btf_1081).
(3) Carbamoyl phosphate <=> L-Citrulline. Carbamoyl phosphate + L-Ornithine <=> Orthophosphate + L-Citrulline (R01398, EC 2.1.3.3). Catalysed by ornithine carbamoyltransferase: argF (btf_1272).
(4) L-Citrulline <=> N-(L-Arginino)succinate. ATP + L-Citrulline + L-Aspartate <=> AMP + Diphosphate + N-(L-Arginino)succinate (R01954, EC 6.3.4.5). Catalysed by argininosuccinate synthase: argG (btf_1138).
(5) N-(L-Arginino)succinate <=> L-Arginine. N-(L-Arginino)succinate <=> Fumarate + L-Arginine (R01086, EC 4.3.2.1). Catalysed by argininosuccinate lyase: argH (btf_1139).
(6) L-Arginine <=> CO2 + Ammonia. Reaction R13308. No gene is listed for this step.

Reaction sequence 12 (genes listed for only part of it):
(1) L-Valine <=> 3-Methyl-2-oxobutanoic acid. Reaction R01214 (btf_9), as in step 5 of reaction sequence 1.
(2) 3-Methyl-2-oxobutanoic acid <=> 2-Dehydropantoate. 5,10-Methylenetetrahydrofolate + 3-Methyl-2-oxobutanoic acid + H2O <=> Tetrahydrofolate + 2-Dehydropantoate (R01226, EC 2.1.2.11). Catalysed by 3-methyl-2-oxobutanoate hydroxymethyltransferase: panB (btf_724).
(3) 2-Dehydropantoate <=> (R)-Pantoate. Reaction R02472. No gene is listed for this step.
(4) New starting compound: L-Aspartate <=> beta-Alanine. L-Aspartate <=> beta-Alanine + CO2 (R00489, EC 4.1.1.11). Catalysed by aspartate 1-decarboxylase: panD (btf_723).
(5) (R)-Pantoate + beta-Alanine <=> Pantothenate. ATP + (R)-Pantoate + beta-Alanine <=> AMP + Diphosphate + Pantothenate (R02473, EC 6.3.2.1). Catalysed by pantoate--beta-alanine ligase: panC (btf_725).

Further reactions:
L-Glutamate <=> L-Glutamyl-tRNA(Glu). tRNA(Glu) + L-Glutamate + ATP <=> L-Glutamyl-tRNA(Glu) + Diphosphate + AMP (R05578, EC 6.1.1.17). Catalysed by glutamyl-tRNA synthetase: gltX (btf_1243).
Glycine <=> L-Serine. 5,10-Methylenetetrahydrofolate + Glycine + H2O <=> Tetrahydrofolate + L-Serine (R00945, EC 2.1.2.1). Catalysed by glycine hydroxymethyltransferase: glyA (btf_402).
1,4-Dihydroxy-2-naphthoate + all-trans-Polyprenyl diphosphate <=> Demethylmenaquinol. all-trans-Polyprenyl diphosphate + 1,4-Dihydroxy-2-naphthoate <=> Demethylmenaquinol + Diphosphate + CO2 (R10757, EC 2.5.1.74). Catalysed by 1,4-dihydroxy-2-naphthoate polyprenyltransferase: btf_367.
Demethylmenaquinol <=> Menaquinol. Demethylmenaquinol + S-Adenosyl-L-methionine <=> Menaquinol + S-Adenosyl-L-homocysteine (R09736, EC 2.1.1.163). Catalysed by demethylmenaquinone methyltransferase / 2-methoxy-6-polyprenyl-1,4-benzoquinol methylase: btf_364, btf_365.
2-Methoxy-6-all-trans-polyprenyl-1,4-benzoquinol <=> 5-Methoxy-2-methyl-3-(all-trans-polyprenyl)benzene-1,4-diol. S-Adenosyl-L-methionine + 2-Methoxy-6-all-trans-polyprenyl-1,4-benzoquinol <=> S-Adenosyl-L-homocysteine + 5-Methoxy-2-methyl-3-(all-trans-polyprenyl)benzene-1,4-diol (R09737, EC 2.1.1.201). Catalysed by demethylmenaquinone methyltransferase / 2-methoxy-6-polyprenyl-1,4-benzoquinol methylase: btf_364, btf_365.

The pathway described above: Biosynthesis of secondary metabolites - Dehalococcoides mccartyi BTF08
KEGG pathway dmc01110
Class: Pathway map
